One subsystem of EMBL GEMs Faecalicoccus pleomorphus DSM 20574, a genome-scale metabolic model of Faecalicoccus pleomorphus DSM 20574: 5 reactions and 4 genes.
The model file names no subsystems; reactions are grouped by the subsystem or pathway that their identifiers have in BiGG, VMH, KEGG or MetaCyc, so a group may be only a fragment of its pathway.

1. Dihydroxy acid dehydratase  2 3 dihydroxy 3 methylpentanoate
   (R)-2,3-Dihydroxy-3-methylpentanoate -> H2O + R 2 Oxo 3 methylpentanoate  (cytosol)
   Genes: ilvD

2. Isoleucine dehydrogenase, EC 1.4.1.20, 1.4.1.9
   H2O + L-Isoleucine + NAD+ <-> H+ + NADH + Ammonium + R 2 Oxo 3 methylpentanoate  (cytosol)

3. Imidazole glycerol 3 phosphate synthase, EC 2.4.2.-, 4.1.3.-, 4.3.2.
   L-Glutamine + 5-[(5-phospho-1-deoxyribulos-1-ylamino)methylideneamino]-1-(5-phosphoribosyl)imidazole-4-carboxamide -> 5-Amino-1-(5-Phospho-D-ribosyl)imidazole-4-carboxamide + D-erythro-1-(Imidazol-4-yl)glycerol 3-phosphate + L-Glutamate + 2 H+  (cytosol)
   Genes: hisF

4. Imidazoleglycerol phosphate dehydratase, EC 4.2.1.19
   D-erythro-1-(Imidazol-4-yl)glycerol 3-phosphate + H+ -> H2O + 3-(Imidazol-4-yl)-2-oxopropyl phosphate  (cytosol)
   Genes: hisB

5. Histidinol phosphate transaminase, EC 2.6.1.9
   L-Glutamate + 3-(Imidazol-4-yl)-2-oxopropyl phosphate -> 2-Oxoglutarate + H+ + L-Histidinol phosphate  (cytosol)
   Genes: hisH

Genes: ilvD, hisH, hisF, hisB

Subsystem: Amino acids and related molecules